N-glycan degradation in Enterococcus faecium EnGen0375
Subsystem of AGORA2 Enterococcus faecium EnGen0375, a genome-scale metabolic model of Enterococcus faecium EnGen0375, version 2.01. It holds 7 reactions and 14 genes.

1. alpha-L-fucoside fucohydrolase (AFFH)
   alpha-L-Fucoside + Water ⇌ L-fucose + alcohol  (cytosol)
   Genes: arfA [WP_002287297.1] or E6A31_RS10690 [WP_002287289.1] or I575_RS13930 or I575_RS13955

2. CMP-N-acetylneuraminate:alpha-N-acetylneuraminyl-2,3-beta-D-galactoside alpha-2,8-N-acetylneuraminyltransferase (ANANBGANANT)
   CMP-N-acetyl-beta-neuraminate(2-) + alpha-N-acetylneuraminosyl-(2->3)-beta-D-galactosyl-(1->4)-beta-D-glucosylceramide(1-) ⇌ CMP + GD3 + proton  (cytosol)
   Genes: I575_RS17120

3. CMP-N-acetylneuraminate:alpha-N-acetylneuraminyl-2,3-beta-D-galactoside alpha-2,8-N-acetylneuraminyltransferase (ANANGAANT)
   alpha-N-Acetylneuraminyl-2,3-beta-D-galactosyl-R + CMP-N-acetyl-beta-neuraminate(2-) ⇌ alpha-N-Acetylneuraminyl-2,8-alpha-N-acetylneuraminyl-2,3-beta-D- galactosyl-R + CMP + proton  (cytosol)
   Genes: I575_RS17120

4. Acylneuraminyl hydrolase (ANH)
   N-acetylneuraminate + GT1b ⇌ GQ1 + Water  (cytosol)
   Genes: I575_RS12705 or WP_002287583.1 or WP_002296776.1 or I575_RS16245 or I575_RS05810 or I575_RS16415 or I575_RS13645

5. Acylneuraminyl hydrolase (ANMNLH)
   N-acetylneuraminate + D-galactosyl-N-acylsphingosine + proton ⇌ N-Acetylneuraminyl-Galactosylceramide + Water  (cytosol)
   Genes: I575_RS12705 or WP_002287583.1 or WP_002296776.1 or I575_RS16245 or I575_RS05810 or I575_RS16415 or I575_RS13645

6. D-Fuconate hydro-lyase (DFHL)
   D-Fuconate ⇌ 2-Dehydro-3-deoxy-D-fuconate + Water  (cytosol)
   Genes: WP_002348768.1

7. D-Galactosyl-N-acetyl-D-galactosaminyl-(N-acetylneuraminyl)-D- galactosyl-D-glucosylceramide galactohydrolase (GAGDGGCGH)
   ganglioside GM1 + Water ⇌ N-Acetyl-D-galactosaminyl-1,4-beta-N-acetylneuraminyl-2,3-alpha-D- galactosyl-1,4-beta-D-glucosylceramide + D-Galactose  (cytosol)
   Genes: E6A31_RS07475 [WP_002289516.1]

Genes: arfA, E6A31_RS10690, I575_RS13930, I575_RS13955, I575_RS17120, I575_RS12705, WP_002287583.1, WP_002296776.1, I575_RS16245, I575_RS05810, I575_RS16415, I575_RS13645, WP_002348768.1, E6A31_RS07475